EMBL GEMs Clostridium dakarense FF1: Carbohydrates and related molecules
Organism: Clostridium dakarense FF1
6 reactions and 4 genes.
The model file names no subsystems; reactions are grouped by the subsystem or pathway that their identifiers have in BiGG, VMH, KEGG or MetaCyc, so a group may be only a fragment of its pathway.

- H2O + Cellobiose → 2 D-Glucose in the extracellular space. Beta glucosidase  cellobiose (EC 3.2.1.21, 3.2.1.74), encoded by WP_042273344.1.
- H2O + Alpha Methyl D glucoside → D-Glucose + Methanol in the extracellular space. Beta glucosidase  methyl alpha D glucoside (EC 3.2.1.21), encoded by WP_042273344.1.
- H2O + Beta Methylglucoside → D-Glucose + Methanol in the extracellular space. Beta glucosidase (EC 3.2.1.21), encoded by WP_042273344.1.
- 2 H2O + Dextrin → 2 D-Glucose in the cytosol. Maltodextrin glucosidase  dextrin, encoded by WP_042273673.1.
- Beta D glucose 6 phosphate ⇌ Beta D Glucose 1 phosphate in the cytosol. B phosphoglucomutase (EC 5.4.2.6), encoded by WP_042273269.1.
- H2O + Salicin 6-phosphate → D-Glucose 6-phosphate + 2 Hydroxymethyl phenol in the cytosol. Salicin 6 phosphate glucohydrolase (EC 3.2.1.86), encoded by WP_042273344.1 or WP_042277833.1.